Butanoate metabolism in Klebsiella pneumoniae subsp pneumoniae KPNIH10
Subsystem of AGORA2 Klebsiella pneumoniae subsp pneumoniae KPNIH10, a genome-scale metabolic model of Klebsiella pneumoniae subsp pneumoniae KPNIH10, version 2.01. It holds 15 reactions and 27 genes.
Reactions are grouped by the subsystem they have in other AGORA2 strains.

1. Acetyl-CoA:acetoacetyl-CoA transferase, reversible, EC 2.8.3.8
   Acetoacetyl-CoA + Acetate ⇌ Acetoacetate + Acetyl-CoA  (cytoplasm)
   Genes: KPNIH10_RS13555 and KPNIH10_RS13555
   MetaNetX MNXR340

2. (R)-3-Hydroxybutanoate:NAD+ oxidoreductase, EC 1.1.1.30
   (R)-3-hydroxybutyrate + Nicotinamide adenine dinucleotide ⇌ Acetoacetate + proton + Nicotinamide adenine dinucleotide - reduced  (cytoplasm)
   Genes: KPNIH10_RS13025 or KPNIH10_RS15470 or WP_002908202.1
   MetaNetX MNXR943

3. acetoin dehydrogenase complex, EC 2.3.1.190
   (R)-Acetoin + Coenzyme A + Nicotinamide adenine dinucleotide ⇌ Acetaldehyde + Acetyl-CoA + proton + Nicotinamide adenine dinucleotide - reduced  (cytoplasm)
   Genes: unknown gene and KPNIH10_RS05255 and KPNIH10_RS05260 and KPNIH10_RS05250
   MetaNetX MNXR9077

4. Acetyl-CoA:butyrate-CoA transferase, reversible, EC 2.8.3.8
   Acetate + Butanoyl-CoA ⇌ Acetyl-CoA + Butyrate  (cytoplasm)
   Genes: KPNIH10_RS13555 and KPNIH10_RS13555
   MetaNetX MNXR980

5. acetolactate decarboxylase, EC 4.1.1.5
   (S)-2-Acetolactate + proton → (R)-Acetoin + Carbon dioxide  (cytoplasm)
   Genes: WP_002908205.1 or KPNIH10_RS15480
   MetaNetX MNXR79588

6. R R butanediol dehydrogenase, EC 1.1.1.4
   R R 2 3 Butanediol + Nicotinamide adenine dinucleotide ⇌ (R)-Acetoin + proton + Nicotinamide adenine dinucleotide - reduced  (cytoplasm)
   Genes: KPNIH10_RS15490
   MetaNetX MNXR79587

7. Glutaconyl-1-CoA carboxy-lyase
   Glutaconoyl-CoA ⇌ crotonoyl-CoA(4-) + Carbon dioxide  (cytoplasm)
   Genes: WP_004159719.1

8. acyl-CoA dehydrogenase (butanoyl-CoA), EC 1.3.8.1
   crotonoyl-CoA(4-) + proton + Nicotinamide adenine dinucleotide - reduced ⇌ Butanoyl-CoA + Nicotinamide adenine dinucleotide  (cytoplasm)
   Genes: KPNIH10_RS05070 or KPNIH10_RS15755
   MetaNetX MNXR410

9. acyl-CoA dehydrogenase (butanoyl-CoA)
   Butanoyl-CoA + Flavin adenine dinucleotide oxidized → crotonoyl-CoA(4-) + Flavin adenine dinucleotide reduced  (cytoplasm)
   Genes: WP_004152018.1 or KPNIH10_RS05895 or WP_004151338.1 or KPNIH10_RS05905

10. glutaryl-CoA dehydrogenase, EC 1.3.8.6
   Flavin adenine dinucleotide oxidized + glutaryl-CoA(5-) + proton → crotonoyl-CoA(4-) + Carbon dioxide + Flavin adenine dinucleotide reduced  (cytoplasm)
   MetaNetX MNXR83034

11. malate decarboxylating oxidoreductase (decarboxylating), EC 1.1.1.83
   D-Malate + Nicotinamide adenine dinucleotide → Carbon dioxide + Nicotinamide adenine dinucleotide - reduced + Pyruvate  (cytoplasm)
   Genes: (KPNIH10_RS11070 or KPNIH10_RS09790) and (KPNIH10_RS11070 or KPNIH10_RS09790)
   MetaNetX MNXR3382

12. acetoacetyl-CoA reductase reversible
   Acetoacetyl-CoA + proton + Nicotinamide adenine dinucleotide phosphate - reduced → (S)-3-hydroxybutanoyl-CoA(4-) + Nicotinamide adenine dinucleotide phosphate  (cytoplasm)
   Genes: WP_004151181.1 or KPNIH10_RS15460 or WP_004151181.1 or KPNIH10_RS15460

13. (S)-3-Hydroxybutanoyl-coa[c] 3-epimerase, EC 5.1.2.3
   (S)-3-hydroxybutanoyl-CoA(4-) ⇌ (R)-3-hydroxybutanoyl-CoA(4-)  (cytoplasm)
   Genes: KPNIH10_RS01010 or KPNIH10_RS19120 or KPNIH10_RS19120 or KPNIH10_RS01010
   MetaNetX MNXR6494

14. succinate-semialdehyde dehydrogenase (NAD), reversible, EC 1.2.1.16, 1.2.1.24
   Water + Nicotinamide adenine dinucleotide + Succinic semialdehyde ⇌ 2 proton + Nicotinamide adenine dinucleotide - reduced + Succinate  (cytoplasm)
   Genes: KPNIH10_RS13225 or KPNIH10_RS03330 or WP_004146794.1
   MetaNetX MNXR4909

15. succinate-semialdehyde dehydrogenase (NADP), reversible, EC 1.2.1.16
   Water + Nicotinamide adenine dinucleotide phosphate + Succinic semialdehyde ⇌ 2 proton + Nicotinamide adenine dinucleotide phosphate - reduced + Succinate  (cytoplasm)
   Genes: KPNIH10_RS05180
   MetaNetX MNXR4910